One subsystem of . (ModelSEED/MicrobiomeNotebooks), a genome-scale metabolic model of Hoylesella buccalis ATCC 35310: 6 reactions and 5 genes.
The model file names no subsystems; reactions are grouped by the subsystem or pathway that their identifiers have in BiGG, VMH, KEGG or MetaCyc, so a group may be only a fragment of its pathway.

1. UDP-N-acetylmuramoyl-L-alanyl-D-glutamyl-L-lysine:alanyl-D-alanine, EC 6.3.2.10
   ATP + Ala-Ala + UDP-N-acetylmuramoyl-L-alanyl-gamma-D-glutamyl-L-lysine => ADP + Phosphate + H+ + UDPMurAc(oyl-L-Ala-D-gamma-Glu-L-Lys-D-Ala-D-Ala)  (cytosol)
   Genes: NPJBCH_02470 or NPJBCH_08100

2. UDPMurAc(oyl-L-Ala-D-gamma-Glu-L-Lys-D-Ala-D-Ala):undecaprenyl-phosphate phospho-N-acetylmuramoyl-pentapeptide-transferase, EC 2.7.8.13
   Undecaprenylphosphate + UDPMurAc(oyl-L-Ala-D-gamma-Glu-L-Lys-D-Ala-D-Ala) <=> UMP + MurAc(oyl-L-Ala-D-gamma-Glu-L-Lys-D-Ala-D-Ala)-diphospho- undecaprenol  (cytosol)
   Genes: NPJBCH_08255

3. UDP-N-acetylmuramoyl-L-alanyl-gamma-D-glutamyl-meso-2,6-diaminopimeloyl-D-alanyl-D-alanine:undecaprenyl-phosphate phospho-N-acetylmuramoyl-pentapeptide-transferase, EC 2.7.8.13
   Undecaprenylphosphate + UDP-N-acetylmuramoyl-L-alanyl-D-glutamyl-6-carboxy-L-lysyl-D-alanyl- D-alanine <=> UMP + Undecaprenyl-diphospho-N-acetylmuramoyl-L-alanyl-D-glutamyl-meso-2-6-diaminopimeloyl-D-alanyl-D-alanine  (cytosol)
   Genes: NPJBCH_08255

4. UDP-N-acetyl-D-glucosamine:undecaprenyl-diphospho-N-acetylmuramoyl-L-alanyl-gamma-D-glutamyl-meso-2,6-diaminopimeloyl-D-alanyl-D-alanine 4-beta-N-acetylglucosaminlytransferase, EC 2.4.1.227
   UDP-N-acetylglucosamine + Undecaprenyl-diphospho-N-acetylmuramoyl-L-alanyl-D-glutamyl-meso-2-6-diaminopimeloyl-D-alanyl-D-alanine <=> UDP + Undecaprenyl-diphospho-N-acetylmuramoyl--N-acetylglucosamine-L-ala-D-glu-meso-2-6-diaminopimeloyl-D-ala-D-ala  (cytosol)
   Genes: NPJBCH_08270

5. UDP-N-acetyl-D-glucosamine:N-acetyl-alpha-D-muramyl(oyl-L-Ala-gamma-D-Glu-L-Lys-D-Ala-D-Ala)-diphosphoundecaprenol 4-beta-N-acetylglucosaminlytransferase, EC 2.4.1.227
   UDP-N-acetylglucosamine + MurAc(oyl-L-Ala-D-gamma-Glu-L-Lys-D-Ala-D-Ala)-diphospho- undecaprenol <=> UDP + Undecaprenyl-diphospho-N-acetylmuramoyl-(N-acetylglucosamine)-L-alanyl-gamma-D-glutamyl-L-lysyl-D-alanyl-D-alanine  (cytosol)
   Genes: NPJBCH_08270

6. Undecaprenyl-diphosphate phosphohydrolase, EC 3.6.1.27
   H2O + Bactoprenyl diphosphate => Phosphate + 2 H+ + Undecaprenylphosphate  (cytosol)
   Genes: NPJBCH_05055

Subsystem: Peptidoglycan biosynthesis